AGORA2 Bacillus cereus ISP2954: Nucleotide sugar metabolism
Organism: Bacillus cereus ISP2954
7 reactions and 13 genes.

1. S-adenosyl-L-methionine:dTDP-3-amino-3,4,6-trideoxy-alpha-D-glucopyranose 3-N,N-dimethyltransferase
   2 S-Adenosyl-L-methionine + dTDP-3-amino-3,4,6-trideoxy-alpha-D-glucose <-> 2 S-Adenosyl-L-homocysteine + dTDP-alpha-D-desosamine + 2 H+  (cytosol)
   Genes: WP_000444386.1 or IGU_RS04610

2. S-adenosyl-L-methionine:dTDP-4-oxo-2,6-dideoxy-L-mannose methyltransferase
   S-Adenosyl-L-methionine + dTDP-4-oxo-2,6-dideoxy-L-mannose <-> S-Adenosyl-L-homocysteine + dTDP-3-methyl-4-oxo-2,6-dideoxy-L-glucose + H+  (cytosol)
   Genes: WP_000444386.1 or IGU_RS04610

3. CDP-3,6-dideoxy-D-glucose 2-epimerase
   CDP-3,6-dideoxy-D-glucose <-> CDP-3,6-dideoxy-D-mannose  (cytosol)
   Genes: IGU_RS29295 or WP_000140145.1

4. ADP:glucose-1-phosphate adenylyltransferase
   ADP + D-Glucose 1-phosphate + H+ <-> ADP alpha-D-glucoside(2-) + phosphate  (cytosol)
   Genes: WP_000029494.1

5. Glucose-1-Phosphate Thymidylyltransferase, EC 2.7.7.24
   dTTP + D-Glucose 1-phosphate + H+ -> dTDP-glucose(2-) + Diphosphate  (cytosol)
   Genes: IGU_RS04640

6. DTDPglucose 4, 6-Dehydratase, EC 4.2.1.46
   dTDP-glucose(2-) -> dTDP-4-dehydro-6-deoxy-alpha-D-glucose(2-) + H2O  (cytosol)
   Genes: IGU_RS34275 or IGU_RS04650 or WP_000689414.1 or IGU_RS12385 or WP_001024159.1

7. ATP:D-ribose-5-phosphate 1-phosphotransferase
   ATP + alpha-D-Ribose 5-phosphate <-> ADP + H+ + D-Ribose 1,5-bisphosphate  (cytosol)
   Genes: WP_000280860.1 or IGU_RS29950

Genes: WP_000444386.1, IGU_RS04610, IGU_RS29295, WP_000140145.1, WP_000029494.1, IGU_RS04640, WP_000280860.1, IGU_RS29950, IGU_RS34275, IGU_RS04650, WP_000689414.1, IGU_RS12385, WP_001024159.1